NAD Biosynthesis in Saccharomyces cerevisiae S288C
Subsystem of The Consensus Genome-Scale Metabolic Model of Yeast (kaistsystemsbiology/MEResource), a genome-scale metabolic model of Saccharomyces cerevisiae S288C. It holds 5 reactions and 7 genes.
The model file names no subsystems; reactions are grouped by the subsystem or pathway that their identifiers have in BiGG, VMH, KEGG or MetaCyc, so a group may be only a fragment of its pathway.

- H2O + NAD -> AMP + 2 H+ + NMN in the peroxisome. NAD diphosphatase (EC 3.6.1.22), encoded by NPY1 [YGL067W].
- ATP + NAD -> ADP + H+ + NADP(+) in the mitochondrion. NAD kinase (EC 2.7.1.23, 2.7.1.86), encoded by YEF1 [YEL041W] or UTR1 [YJR049C] or POS5 [YPL188W]. PMID 15978040.
- ATP + H+ + nicotinate + PRPP -> ADP + diphosphate + nicotinic acid D-ribonucleotide + phosphate in the mitochondrion. NAPRtase (EC 6.3.4.21), encoded by NPT1 [YOR209C].
- 2 H+ + PRPP + quinolinate -> CO2 + diphosphate + nicotinic acid D-ribonucleotide in the mitochondrion. nicotinate-nucleotide diphosphorylase (carboxylating) (EC 2.4.2.19), encoded by BNA6 [YFR047C].
- guanosine + phosphate <-> alpha-D-ribose 1-phosphate(2-) + guanine in the mitochondrion. guanosine phosphorylase (EC 2.4.2.1), encoded by PNP1 [YLR209C]. PMID 23670538.

Genes: NPY1, YEF1, UTR1, POS5, NPT1, BNA6, PNP1